Burkholderia.gladioli_23_model (LanCong07/maize): Pentose phosphate pathway
Organism: Burkholderia gladioli
9 reactions and 2 genes.
The model file names no subsystems; reactions are grouped by the subsystem or pathway that their identifiers have in BiGG, VMH, KEGG or MetaCyc, so a group may be only a fragment of its pathway.

1. 6-phosphogluconate dehydratase, EC 4.2.1.12
   6-Phospho-D-gluconate -> 2-Dehydro-3-deoxy-D-gluconate 6-phosphate + H2O  (cytosol)
   Genes: bin2_SPAdes_re_assembly_contigs_fa_137

2. 2-dehydro-3-deoxy-phosphogluconate aldolase, EC 4.1.2.14, 4.1.2.55
   2-Dehydro-3-deoxy-D-gluconate 6-phosphate -> Glyceraldehyde 3-phosphate + Pyruvate  (cytosol)

3. Transaldolase, EC 2.2.1.2
   Glyceraldehyde 3-phosphate + Sedoheptulose 7-phosphate <-> D-Erythrose 4-phosphate + D-Fructose 6-phosphate  (cytosol)

4. Sedoheptulose 1,7-bisphosphate D-glyceraldehyde-3-phosphate-lyase, EC 4.1.2.13
   Sedoheptulose 1,7-bisphosphate <-> Dihydroxyacetone phosphate + D-Erythrose 4-phosphate  (cytosol)
   Genes: bin2_SPAdes_re_assembly_contigs_fa_119

5. Transketolase, EC 2.2.1.1
   D-Erythrose 4-phosphate + D-Xylulose 5-phosphate <-> D-Fructose 6-phosphate + Glyceraldehyde 3-phosphate  (cytosol)

6. Transketolase, EC 2.2.1.1
   Alpha-D-Ribose 5-phosphate + D-Xylulose 5-phosphate <-> Glyceraldehyde 3-phosphate + Sedoheptulose 7-phosphate  (cytosol)

7. Ribose-5-phosphate isomerase, EC 5.3.1.6
   Alpha-D-Ribose 5-phosphate <-> D-Ribulose 5-phosphate  (cytosol)

8. Ribulose 5-phosphate 3-epimerase, EC 5.1.3.1
   D-Ribulose 5-phosphate <-> D-Xylulose 5-phosphate  (cytosol)

9. Sedoheptulose-bisphosphatase, EC 3.1.3.11, 3.1.3.37
   H2O + Sedoheptulose 1,7-bisphosphate -> Phosphate + Sedoheptulose 7-phosphate  (cytosol)

Genes: bin2_SPAdes_re_assembly_contigs_fa_137, bin2_SPAdes_re_assembly_contigs_fa_119